A KEGG organism pathway
Organism: Asticcacaulis sp. DW145 (Prokaryotes > Bacteria > Alphaproteobacteria > Asticcacaulis)
Derived from the reference map by orthology, which does not show that the pathway is active here.
Only part of this genome's gene assignments is listed here.

[Reaction sequence 1]
1) Acetyl-[acyl-carrier protein] + Malonyl-[acyl-carrier protein] => Acetoacetyl-[acp]. Acetyl-[acyl-carrier protein] + Malonyl-[acyl-carrier protein] <=> Acetoacetyl-[acp] + CO2 + Acyl-carrier protein (R04355, EC 2.3.1.179, 2.3.1.41). Catalysed by 3-oxoacyl-[acyl-carrier-protein] synthase I: fabB (ATDW_05810); 3-oxoacyl-[acyl-carrier-protein] synthase II: fabF (ATDW_27880).
2) Acetoacetyl-[acp] <=> (3R)-3-Hydroxybutanoyl-[acyl-carrier protein]. (3R)-3-Hydroxybutanoyl-[acyl-carrier protein] + NADP+ <=> Acetoacetyl-[acp] + NADPH + H+ (R04533, EC 1.1.1.100). Catalysed by 3-oxoacyl-[acyl-carrier protein] reductase: ATDW_17600, fabG (ATDW_27860).
3) (3R)-3-Hydroxybutanoyl-[acyl-carrier protein] <=> But-2-enoyl-[acyl-carrier protein]. (3R)-3-Hydroxybutanoyl-[acyl-carrier protein] <=> But-2-enoyl-[acyl-carrier protein] + H2O (R04428, EC 4.2.1.59). Catalysed by 3-hydroxyacyl-[acyl-carrier protein] dehydratase / trans-2-decenoyl-[acyl-carrier protein] isomerase: fabA (ATDW_05800); 3-hydroxyacyl-[acyl-carrier-protein] dehydratase: fabZ (ATDW_28510).
4) But-2-enoyl-[acyl-carrier protein] <=> Butyryl-[acp]. Butyryl-[acp] + NAD+ <=> But-2-enoyl-[acyl-carrier protein] + NADH + H+ (R04429, EC 1.3.1.9). Catalysed by enoyl-[acyl-carrier protein] reductase I: ATDW_05820. Alternatively: Butyryl-[acp] + NADP+ <=> But-2-enoyl-[acyl-carrier protein] + NADPH + H+ (R04430, EC 1.3.1.10). Catalysed by enoyl-[acyl-carrier protein] reductase I: ATDW_05820.
5) Butyryl-[acp] + Malonyl-[acyl-carrier protein] => 3-Oxohexanoyl-[acp]. Butyryl-[acp] + Malonyl-[acyl-carrier protein] <=> 3-Oxohexanoyl-[acp] + CO2 + Acyl-carrier protein (R04952, EC 2.3.1.179, 2.3.1.41). Catalysed by 3-oxoacyl-[acyl-carrier-protein] synthase I: fabB; 3-oxoacyl-[acyl-carrier-protein] synthase II: fabF.
6) 3-Oxohexanoyl-[acp] <=> (3R)-3-Hydroxyhexanoyl-[acyl-carrier protein]. (3R)-3-Hydroxyhexanoyl-[acyl-carrier protein] + NADP+ <=> 3-Oxohexanoyl-[acp] + NADPH + H+ (R04953, EC 1.1.1.100). Catalysed by 3-oxoacyl-[acyl-carrier protein] reductase: ATDW_17600, fabG.
7) (3R)-3-Hydroxyhexanoyl-[acyl-carrier protein] <=> trans-Hex-2-enoyl-[acp]. (3R)-3-Hydroxyhexanoyl-[acyl-carrier protein] <=> trans-Hex-2-enoyl-[acp] + H2O (R04954, EC 4.2.1.59). Catalysed by 3-hydroxyacyl-[acyl-carrier protein] dehydratase / trans-2-decenoyl-[acyl-carrier protein] isomerase: fabA; 3-hydroxyacyl-[acyl-carrier-protein] dehydratase: fabZ.
8) trans-Hex-2-enoyl-[acp] <=> Hexanoyl-[acp]. Hexanoyl-[acp] + NAD+ <=> trans-Hex-2-enoyl-[acp] + NADH + H+ (R04955, EC 1.3.1.9). Catalysed by enoyl-[acyl-carrier protein] reductase I: ATDW_05820. Alternatively: Hexanoyl-[acp] + NADP+ <=> trans-Hex-2-enoyl-[acp] + NADPH + H+ (R04956, EC 1.3.1.10). Catalysed by enoyl-[acyl-carrier protein] reductase I: ATDW_05820.
9) Hexanoyl-[acp] + Malonyl-[acyl-carrier protein] => 3-Oxooctanoyl-[acp]. Hexanoyl-[acp] + Malonyl-[acyl-carrier protein] <=> 3-Oxooctanoyl-[acp] + CO2 + Acyl-carrier protein (R04957, EC 2.3.1.179, 2.3.1.41). Catalysed by 3-oxoacyl-[acyl-carrier-protein] synthase I: fabB; 3-oxoacyl-[acyl-carrier-protein] synthase II: fabF.
10) 3-Oxooctanoyl-[acp] <=> (3R)-3-Hydroxyoctanoyl-[acyl-carrier protein]. (3R)-3-Hydroxyoctanoyl-[acyl-carrier protein] + NADP+ <=> 3-Oxooctanoyl-[acp] + NADPH + H+ (R04536, EC 1.1.1.100). Catalysed by 3-oxoacyl-[acyl-carrier protein] reductase: ATDW_17600, fabG.
11) (3R)-3-Hydroxyoctanoyl-[acyl-carrier protein] <=> trans-Oct-2-enoyl-[acp]. (3R)-3-Hydroxyoctanoyl-[acyl-carrier protein] <=> trans-Oct-2-enoyl-[acp] + H2O (R04537, EC 4.2.1.59). Catalysed by 3-hydroxyacyl-[acyl-carrier protein] dehydratase / trans-2-decenoyl-[acyl-carrier protein] isomerase: fabA; 3-hydroxyacyl-[acyl-carrier-protein] dehydratase: fabZ.
12) trans-Oct-2-enoyl-[acp] <=> Octanoyl-[acp]. Octanoyl-[acp] + NAD+ <=> trans-Oct-2-enoyl-[acp] + NADH + H+ (R04958, EC 1.3.1.9). Catalysed by enoyl-[acyl-carrier protein] reductase I: ATDW_05820. Alternatively: Octanoyl-[acp] + NADP+ <=> trans-Oct-2-enoyl-[acp] + NADPH + H+ (R04959, EC 1.3.1.10). Catalysed by enoyl-[acyl-carrier protein] reductase I: ATDW_05820.
13) Octanoyl-[acp] + Malonyl-[acyl-carrier protein] => 3-Oxodecanoyl-[acp]. Octanoyl-[acp] + Malonyl-[acyl-carrier protein] <=> 3-Oxodecanoyl-[acp] + CO2 + Acyl-carrier protein (R04960, EC 2.3.1.179, 2.3.1.41). Catalysed by 3-oxoacyl-[acyl-carrier-protein] synthase I: fabB; 3-oxoacyl-[acyl-carrier-protein] synthase II: fabF.
14) 3-Oxodecanoyl-[acp] <=> (3R)-3-Hydroxydecanoyl-[acyl-carrier protein]. (3R)-3-Hydroxydecanoyl-[acyl-carrier protein] + NADP+ <=> 3-Oxodecanoyl-[acp] + NADPH (R04534, EC 1.1.1.100). Catalysed by 3-oxoacyl-[acyl-carrier protein] reductase: ATDW_17600, fabG.
15) (3R)-3-Hydroxydecanoyl-[acyl-carrier protein] <=> trans-Dec-2-enoyl-[acp]. (3R)-3-Hydroxydecanoyl-[acyl-carrier protein] <=> trans-Dec-2-enoyl-[acp] + H2O (R04535, EC 4.2.1.59). Catalysed by 3-hydroxyacyl-[acyl-carrier protein] dehydratase / trans-2-decenoyl-[acyl-carrier protein] isomerase: fabA; 3-hydroxyacyl-[acyl-carrier-protein] dehydratase: fabZ.
16) trans-Dec-2-enoyl-[acp] <=> Decanoyl-[acp]. Decanoyl-[acp] + NAD+ <=> trans-Dec-2-enoyl-[acp] + NADH + H+ (R04961, EC 1.3.1.9). Catalysed by enoyl-[acyl-carrier protein] reductase I: ATDW_05820. Alternatively: Decanoyl-[acp] + NADP+ <=> trans-Dec-2-enoyl-[acp] + NADPH + H+ (R04962, EC 1.3.1.10). Catalysed by enoyl-[acyl-carrier protein] reductase I: ATDW_05820.
17) Decanoyl-[acp] + Malonyl-[acyl-carrier protein] => 3-Oxododecanoyl-[acp]. Decanoyl-[acp] + Malonyl-[acyl-carrier protein] <=> 3-Oxododecanoyl-[acp] + CO2 + Acyl-carrier protein (R04963, EC 2.3.1.179, 2.3.1.41). Catalysed by 3-oxoacyl-[acyl-carrier-protein] synthase I: fabB; 3-oxoacyl-[acyl-carrier-protein] synthase II: fabF.
18) 3-Oxododecanoyl-[acp] <=> (3R)-3-Hydroxydodecanoyl-[acyl-carrier protein]. (3R)-3-Hydroxydodecanoyl-[acyl-carrier protein] + NADP+ <=> 3-Oxododecanoyl-[acp] + NADPH + H+ (R04964, EC 1.1.1.100). Catalysed by 3-oxoacyl-[acyl-carrier protein] reductase: ATDW_17600, fabG.
19) (3R)-3-Hydroxydodecanoyl-[acyl-carrier protein] <=> trans-Dodec-2-enoyl-[acp]. (3R)-3-Hydroxydodecanoyl-[acyl-carrier protein] <=> trans-Dodec-2-enoyl-[acp] + H2O (R04965, EC 4.2.1.59). Catalysed by 3-hydroxyacyl-[acyl-carrier protein] dehydratase / trans-2-decenoyl-[acyl-carrier protein] isomerase: fabA; 3-hydroxyacyl-[acyl-carrier-protein] dehydratase: fabZ.
20) trans-Dodec-2-enoyl-[acp] <=> Dodecanoyl-[acyl-carrier protein]. Dodecanoyl-[acyl-carrier protein] + NAD+ <=> trans-Dodec-2-enoyl-[acp] + NADH + H+ (R04724, EC 1.3.1.9). Catalysed by enoyl-[acyl-carrier protein] reductase I: ATDW_05820. Alternatively: Dodecanoyl-[acyl-carrier protein] + NADP+ <=> trans-Dodec-2-enoyl-[acp] + NADPH + H+ (R04725, EC 1.3.1.10). Catalysed by enoyl-[acyl-carrier protein] reductase I: ATDW_05820.
21) Dodecanoyl-[acyl-carrier protein] + Malonyl-[acyl-carrier protein] => 3-Oxotetradecanoyl-[acp]. Dodecanoyl-[acyl-carrier protein] + Malonyl-[acyl-carrier protein] <=> 3-Oxotetradecanoyl-[acp] + CO2 + Acyl-carrier protein (R04726, EC 2.3.1.179, 2.3.1.41). Catalysed by 3-oxoacyl-[acyl-carrier-protein] synthase I: fabB; 3-oxoacyl-[acyl-carrier-protein] synthase II: fabF.
22) 3-Oxotetradecanoyl-[acp] <=> (3R)-3-Hydroxytetradecanoyl-[acyl-carrier protein]. (3R)-3-Hydroxytetradecanoyl-[acyl-carrier protein] + NADP+ <=> 3-Oxotetradecanoyl-[acp] + NADPH + H+ (R04566, EC 1.1.1.100). Catalysed by 3-oxoacyl-[acyl-carrier protein] reductase: ATDW_17600, fabG.
23) (3R)-3-Hydroxytetradecanoyl-[acyl-carrier protein] <=> trans-Tetradec-2-enoyl-[acp]. (3R)-3-Hydroxytetradecanoyl-[acyl-carrier protein] <=> trans-Tetradec-2-enoyl-[acp] + H2O (R04568, EC 4.2.1.59). Catalysed by 3-hydroxyacyl-[acyl-carrier protein] dehydratase / trans-2-decenoyl-[acyl-carrier protein] isomerase: fabA; 3-hydroxyacyl-[acyl-carrier-protein] dehydratase: fabZ.
24) trans-Tetradec-2-enoyl-[acp] <=> Tetradecanoyl-[acp]. Tetradecanoyl-[acp] + NAD+ <=> trans-Tetradec-2-enoyl-[acp] + NADH + H+ (R04966, EC 1.3.1.9). Catalysed by enoyl-[acyl-carrier protein] reductase I: ATDW_05820. Alternatively: Tetradecanoyl-[acp] + NADP+ <=> trans-Tetradec-2-enoyl-[acp] + NADPH + H+ (R04967, EC 1.3.1.10). Catalysed by enoyl-[acyl-carrier protein] reductase I: ATDW_05820.
25) Tetradecanoyl-[acp] + Malonyl-[acyl-carrier protein] => 3-Oxohexadecanoyl-[acp]. Tetradecanoyl-[acp] + Malonyl-[acyl-carrier protein] <=> 3-Oxohexadecanoyl-[acp] + CO2 + Acyl-carrier protein (R04968, EC 2.3.1.179, 2.3.1.41). Catalysed by 3-oxoacyl-[acyl-carrier-protein] synthase I: fabB; 3-oxoacyl-[acyl-carrier-protein] synthase II: fabF.
26) 3-Oxohexadecanoyl-[acp] <=> (3R)-3-Hydroxypalmitoyl-[acyl-carrier protein]. (3R)-3-Hydroxypalmitoyl-[acyl-carrier protein] + NADP+ <=> 3-Oxohexadecanoyl-[acp] + NADPH + H+ (R04543, EC 1.1.1.100). Catalysed by 3-oxoacyl-[acyl-carrier protein] reductase: ATDW_17600, fabG.
27) (3R)-3-Hydroxypalmitoyl-[acyl-carrier protein] <=> trans-Hexadec-2-enoyl-[acp]. (3R)-3-Hydroxypalmitoyl-[acyl-carrier protein] <=> trans-Hexadec-2-enoyl-[acp] + H2O (R04544, EC 4.2.1.59). Catalysed by 3-hydroxyacyl-[acyl-carrier protein] dehydratase / trans-2-decenoyl-[acyl-carrier protein] isomerase: fabA; 3-hydroxyacyl-[acyl-carrier-protein] dehydratase: fabZ.
28) trans-Hexadec-2-enoyl-[acp] <=> Hexadecanoyl-[acp]. Hexadecanoyl-[acp] + NAD+ <=> trans-Hexadec-2-enoyl-[acp] + NADH + H+ (R04969, EC 1.3.1.9). Catalysed by enoyl-[acyl-carrier protein] reductase I: ATDW_05820. Alternatively: Hexadecanoyl-[acp] + NADP+ <=> trans-Hexadec-2-enoyl-[acp] + NADPH + H+ (R04970, EC 1.3.1.10). Catalysed by enoyl-[acyl-carrier protein] reductase I: ATDW_05820.

[Further reactions]
Acetyl-CoA <=> Malonyl-CoA. ATP + Acetyl-CoA + HCO3- <=> ADP + Orthophosphate + Malonyl-CoA (R00742, EC 6.4.1.2). Catalysed by acetyl-CoA carboxylase, biotin carboxylase subunit: accC (ATDW_30130); acetyl-CoA carboxylase carboxyl transferase subunit beta: ATDW_21990; acetyl-CoA carboxylase biotin carboxyl carrier protein: ATDW_30120.
Malonyl-CoA => Malonyl-[acyl-carrier protein]. Malonyl-CoA + Acyl-carrier protein <=> CoA + Malonyl-[acyl-carrier protein] (R01626, EC 2.3.1.39). Catalysed by [acyl-carrier-protein] S-malonyltransferase: fabD (ATDW_27850).
Acyl-[acyl-carrier protein] + Malonyl-[acyl-carrier protein] => 3-Oxoacyl-[acyl-carrier protein]. Acyl-[acyl-carrier protein] + Malonyl-[acyl-carrier protein] <=> 3-Oxoacyl-[acyl-carrier protein] + CO2 + Acyl-carrier protein (R02768, EC 2.3.1.179, 2.3.1.41). Catalysed by 3-oxoacyl-[acyl-carrier-protein] synthase I: fabB; 3-oxoacyl-[acyl-carrier-protein] synthase II: fabF.
3-Oxoacyl-[acyl-carrier protein] <=> (3R)-3-Hydroxyacyl-[acyl-carrier protein]. (3R)-3-Hydroxyacyl-[acyl-carrier protein] + NADP+ <=> 3-Oxoacyl-[acyl-carrier protein] + NADPH + H+ (R02767, EC 1.1.1.100). Catalysed by 3-oxoacyl-[acyl-carrier protein] reductase: ATDW_17600, fabG.
(3R)-3-Hydroxyacyl-[acyl-carrier protein] <=> trans-2,3-Dehydroacyl-[acyl-carrier protein]. (3R)-3-Hydroxyacyl-[acyl-carrier protein] <=> trans-2,3-Dehydroacyl-[acyl-carrier protein] + H2O (R10208, EC 4.2.1.59). Catalysed by 3-hydroxyacyl-[acyl-carrier protein] dehydratase / trans-2-decenoyl-[acyl-carrier protein] isomerase: fabA; 3-hydroxyacyl-[acyl-carrier-protein] dehydratase: fabZ.
trans-2,3-Dehydroacyl-[acyl-carrier protein] <=> Acyl-[acyl-carrier protein]. Acyl-[acyl-carrier protein] + NAD+ <=> trans-2,3-Dehydroacyl-[acyl-carrier protein] + NADH + H+ (R01403, EC 1.3.1.9). Catalysed by enoyl-[acyl-carrier protein] reductase I: ATDW_05820.
trans-2,3-Dehydroacyl-[acyl-carrier protein] <=> Acyl-[acyl-carrier protein]. Acyl-[acyl-carrier protein] + NADP+ <=> trans-2,3-Dehydroacyl-[acyl-carrier protein] + NADPH + H+ (R01404, EC 1.3.1.10). Catalysed by enoyl-[acyl-carrier protein] reductase I: ATDW_05820.
Hexadecanoyl-[acp] + Malonyl-[acyl-carrier protein] => 3-Oxostearoyl-[acp]. Hexadecanoyl-[acp] + Malonyl-[acyl-carrier protein] <=> 3-Oxostearoyl-[acp] + Acyl-carrier protein + CO2 (R07762, EC 2.3.1.179, 2.3.1.41). Catalysed by 3-oxoacyl-[acyl-carrier-protein] synthase I: fabB; 3-oxoacyl-[acyl-carrier-protein] synthase II: fabF.
3-Oxostearoyl-[acp] <=> (3R)-3-Hydroxyoctadecanoyl-[acyl-carrier protein]. 3-Oxostearoyl-[acp] + NADPH + H+ <=> (3R)-3-Hydroxyoctadecanoyl-[acyl-carrier protein] + NADP+ (R07763, EC 1.1.1.100). Catalysed by 3-oxoacyl-[acyl-carrier protein] reductase: ATDW_17600, fabG.
(3R)-3-Hydroxyoctadecanoyl-[acyl-carrier protein] <=> (2E)-Octadecenoyl-[acp]. (3R)-3-Hydroxyoctadecanoyl-[acyl-carrier protein] <=> (2E)-Octadecenoyl-[acp] + H2O (R07764, EC 2.3.1.-, 4.2.1.-). Catalysed by 3-hydroxyacyl-[acyl-carrier-protein] dehydratase: fabZ.
(2E)-Octadecenoyl-[acp] <=> Octadecanoyl-[acyl-carrier protein]. (2E)-Octadecenoyl-[acp] + NADH + H+ <=> Octadecanoyl-[acyl-carrier protein] + NAD+ (R07765, EC 1.3.1.9). Catalysed by enoyl-[acyl-carrier protein] reductase I: ATDW_05820.
trans-Dec-2-enoyl-[acp] <=> cis-Dec-3-enoyl-[acp] (R07639, EC 5.3.3.14). Catalysed by 3-hydroxyacyl-[acyl-carrier protein] dehydratase / trans-2-decenoyl-[acyl-carrier protein] isomerase: fabA.

Name of this pathway: Fatty acid biosynthesis - Asticcacaulis sp. DW145
KEGG pathway astd00061
Class: Metabolism > Lipid metabolism

[Modules complete in this genome]
Fatty acid biosynthesis, elongation (M00083)
